Lipopolysaccharide biosynthesis - Brucella melitensis M5-90
KEGG pathway bmg00540
Organism: Brucella melitensis M5-90 (Prokaryotes > Bacteria > Alphaproteobacteria > Brucella)
Projected from a reference pathway through KEGG orthologs, so not all of it need apply to this organism.
Class: Metabolism > Glycan biosynthesis and metabolism

KDO2-lipid A biosynthesis, Raetz pathway, LpxL-LpxM type (module M00060, partly present):
1. UDP-N-acetyl-alpha-D-glucosamine => UDP-3-O-(3-hydroxytetradecanoyl)-N-acetylglucosamine. (3R)-3-Hydroxytetradecanoyl-[acyl-carrier protein] + UDP-N-acetyl-alpha-D-glucosamine <=> Acyl-carrier protein + UDP-3-O-(3-hydroxytetradecanoyl)-N-acetylglucosamine (R04567, EC 2.3.1.129). Catalysed by UDP-N-acetylglucosamine acyltransferase: BM590_A1151.
2. UDP-3-O-(3-hydroxytetradecanoyl)-N-acetylglucosamine => UDP-3-O-(3-hydroxytetradecanoyl)-D-glucosamine. UDP-3-O-(3-hydroxytetradecanoyl)-N-acetylglucosamine + H2O <=> UDP-3-O-(3-hydroxytetradecanoyl)-D-glucosamine + Acetate (R04587, EC 3.5.1.108). Catalysed by UDP-3-O-[3-hydroxymyristoyl] N-acetylglucosamine deacetylase: BM590_A1424.
3. UDP-3-O-(3-hydroxytetradecanoyl)-D-glucosamine => UDP-2,3-bis(3-hydroxytetradecanoyl)glucosamine. UDP-3-O-(3-hydroxytetradecanoyl)-D-glucosamine + (3R)-3-Hydroxytetradecanoyl-[acyl-carrier protein] <=> UDP-2,3-bis(3-hydroxytetradecanoyl)glucosamine + Acyl-carrier protein (R04550, EC 2.3.1.191). Catalysed by UDP-3-O-[3-hydroxymyristoyl] glucosamine N-acyltransferase: BM590_A1153.
4. UDP-2,3-bis(3-hydroxytetradecanoyl)glucosamine => Lipid X. UDP-2,3-bis(3-hydroxytetradecanoyl)glucosamine + H2O <=> UMP + Lipid X (R04549, EC 3.6.1.54). Catalysed by UDP-2,3-diacylglucosamine hydrolase: BM590_A1150.
5. UDP-2,3-bis(3-hydroxytetradecanoyl)glucosamine + Lipid X => Lipid A disaccharide. UDP-2,3-bis(3-hydroxytetradecanoyl)glucosamine + Lipid X <=> UDP + Lipid A disaccharide (R04606, EC 2.4.1.182). Catalysed by lipid-A-disaccharide synthase: BM590_A1149.
6. Lipid A disaccharide => 2,3,2'3'-Tetrakis(3-hydroxytetradecanoyl)-D-glucosaminyl-1,6-beta-D-glucosamine 1,4'-bisphosphate. ATP + Lipid A disaccharide <=> ADP + 2,3,2'3'-Tetrakis(3-hydroxytetradecanoyl)-D-glucosaminyl-1,6-beta-D-glucosamine 1,4'-bisphosphate (R04657, EC 2.7.1.130). Catalysed by tetraacyldisaccharide 4'-kinase: lpxK (BM590_B0210).
7. 2,3,2'3'-Tetrakis(3-hydroxytetradecanoyl)-D-glucosaminyl-1,6-beta-D-glucosamine 1,4'-bisphosphate => 3-Deoxy-D-manno-octulosonyl-lipid IV(A). 2,3,2'3'-Tetrakis(3-hydroxytetradecanoyl)-D-glucosaminyl-1,6-beta-D-glucosamine 1,4'-bisphosphate + CMP-3-deoxy-D-manno-octulosonate <=> 3-Deoxy-D-manno-octulosonyl-lipid IV(A) + CMP (R04658, EC 2.4.99.12). Catalysed by 3-deoxy-D-manno-octulosonic-acid transferase: BM590_B0209.
8. 3-Deoxy-D-manno-octulosonyl-lipid IV(A) => KDO2-lipid IVA. 3-Deoxy-D-manno-octulosonyl-lipid IV(A) + CMP-3-deoxy-D-manno-octulosonate <=> KDO2-lipid IVA + CMP (R05074, EC 2.4.99.13). Catalysed by 3-deoxy-D-manno-octulosonic-acid transferase: BM590_B0209.
9. KDO2-lipid IVA => Lauroyl-KDO2-lipid IV(A). Dodecanoyl-[acyl-carrier protein] + KDO2-lipid IVA <=> Lauroyl-KDO2-lipid IV(A) + Acyl-carrier protein (R05146, EC 2.3.1.241). Catalysed by Kdo2-lipid IVA lauroyltransferase/acyltransferase: BM590_A0858.
10. Lauroyl-KDO2-lipid IV(A) => KDO2-lipid A. Reaction R05075. No gene is listed for this step.

Further reactions:
1-Dephospho-KDO2-lipid A => 1-PEtN-KDO2-lipid A. Phosphatidylethanolamine + 1-Dephospho-KDO2-lipid A <=> Diacylglycerol + 1-PEtN-KDO2-lipid A (R12202, EC 2.7.8.43). Catalysed by lipid A ethanolaminephosphotransferase: BM590_A1932.
KDO2-lipid A => KDO2-lipid A 1-(2-aminoethyl diphosphate). Phosphatidylethanolamine + KDO2-lipid A <=> Diacylglycerol + KDO2-lipid A 1-(2-aminoethyl diphosphate) (R11555, EC 2.7.8.43). Catalysed by lipid A ethanolaminephosphotransferase: BM590_A1932.
KDO2-lipid A 1-(2-aminoethyl diphosphate) => KDO2-lipid A 1,4'-bis(2-aminoethyl diphosphate). Phosphatidylethanolamine + KDO2-lipid A 1-(2-aminoethyl diphosphate) <=> Diacylglycerol + KDO2-lipid A 1,4'-bis(2-aminoethyl diphosphate) (R11557, EC 2.7.8.43). Catalysed by lipid A ethanolaminephosphotransferase: BM590_A1932.
Octadecanoyl-[acyl-carrier protein] + H. pylori KDO2-lipid IVA <=> Stearoyl-KDO2-lipid IVA + Acyl-carrier protein (R12193, EC 2.3.1.-). Catalysed by Kdo2-lipid IVA lauroyltransferase/acyltransferase: BM590_A0858.
3-Deoxy-D-manno-octulosonyl-lipid IV(A) + CMP-3-deoxy-D-manno-octulosonate <=> Di[3-deoxy-D-manno-octulosonyl]-lipid IV(A) + CMP (R06285, EC 2.4.99.13). Catalysed by 3-deoxy-D-manno-octulosonic-acid transferase: BM590_B0209.
